Organism: Bos taurus
Category: Metabolite Pathway / Metabolic
Propagated by homology from SMP0018001

Description
A triglyceride (TG, triacylglycerol, TAG, or triacylglyceride) is an ester derived from glycerol and three fatty acids. Triglycerides are the main constituents of body fat in humans and other animals, as well as vegetable fat. They are also present in the blood to enable the bidirectional transference of adipose fat and blood glucose from the liver, and are a major component of human skin oils. (Wikipedia) De novo biosynthesis of triglycerides is also known as the phosphatidic acid pathway, and it is mainly associated with the liver and adipose tissue. All membrane-localized enzymes are coloured dark green in the image. First, dihydroxyacetone phosphate (or glycerone phosphate) from glycolysis is used by the cytosolic enzyme glycerol-3-phosphate dehydrogenase [NAD(+)] to synthesize sn-glycerol 3-phosphate. Second, the mitochondrial outer membrane enzyme glycerol-3-phosphate acyltransferase esterifies an acyl-group to the sn-1 position of sn-glycerol 3-phosphate to form 1-acyl-sn-glycerol 3-phosphate (lysophosphatidic acid or LPA). The next three steps are localized to the endoplasmic reticulum membrane. The enzyme 1-acyl-sn-glycerol-3-phosphate acyltransferase converts LPA into phosphatidic acid (1,2-diacyl-sn-glycerol 3-phosphate) by esterifying an acyl-group to the sn-2 position of the glycerol backbone. Next, magnesium-dependent phosphatidate phosphatase catalyzes the conversion of phosphatidic acid into diacylglycerol. Last, the enzyme diacylglycerol O-acyltransferase synthesizes triacylglycerol from diacylglycerol and a fatty acyl-CoA.

Proteins
Glycerol-3-phosphate dehydrogenase [NAD(+)], cytoplasmic (GPD1, Q5EA88)

Metabolites
Arachidonyl-CoA; Coenzyme A; DG(16:0/20:4(5Z,8Z,11Z,14Z)/0:0); Dihydroxyacetone phosphate; Glycerol 3-phosphate; Hydrogen Ion; LysoPA(16:0/0:0); Myristoleoyl-CoA; NAD; NADH; PA(16:0/20:4(5Z,8Z,11Z,14Z)); Phosphate; TG(16:0/20:4(5Z,8Z,11Z,14Z)/14:1(9Z)); Water

Reactions among these elements
1. Dihydroxyacetone phosphate + NADH => Glycerol 3-phosphate + NAD; catalyst: Glycerol-3-phosphate dehydrogenase [NAD(+)], cytoplasmic (GPD1)
2. LysoPA(16:0/0:0) + Arachidonyl-CoA => Coenzyme A + PA(16:0/20:4(5Z,8Z,11Z,14Z)); catalyst: 1-Acyl-sn-glycerol-3-phosphate acyltransferase (AGPAT1)
3. PA(16:0/20:4(5Z,8Z,11Z,14Z)) + Water => DG(16:0/20:4(5Z,8Z,11Z,14Z)/0:0) + Phosphate; catalyst: Phosphatidate phosphatase
4. DG(16:0/20:4(5Z,8Z,11Z,14Z)/0:0) + Myristoleoyl-CoA => TG(16:0/20:4(5Z,8Z,11Z,14Z)/14:1(9Z)) + Coenzyme A; catalyst: Diacylglycerol O-acyltransferase

References
PMID 16305752, PMID 16276094, PMID 11860120, PMID 19393038, PMID 11827942, PMID 12077321

Pathway: De Novo Triacylglycerol Biosynthesis TG(16:0/20:4(5Z,8Z,11Z,14Z)/14:1(9Z)) (SMP0152005)